Pentose phosphate pathway in Phaeodactylum tricornutum CCAP 1055/1
Subsystem of Model_PtHT_1 (jdtibochab/sensitivityAnalysis), a genome-scale metabolic model of Phaeodactylum tricornutum CCAP 1055/1. It holds 13 reactions and 12 genes.

1. Glucose 6-phosphate dehydrogenase (G6PDH2r), EC 1.1.1.363, 1.1.1.49
   NADP+ + D-Glucose 6-phosphate => H+ + NADPH + 6-phospho-D-glucono-1,5-lactone  (cytosol)
   Genes: Phatr3_EG02251

2. 6-phosphogluconolactonase (PGL), EC 3.1.1.31
   H2O + 6-phospho-D-glucono-1,5-lactone => H+ + 6-Phospho-D-gluconate  (cytosol)
   Genes: PHATRDRAFT_8691

3. Phosphogluconate dehydrogenase (GND), EC 1.1.1.351, 1.1.1.44
   NADP+ + 6-Phospho-D-gluconate => NADPH + CO2 + D-Ribulose 5-phosphate  (cytosol)
   Genes: PHATRDRAFT_26934

4. Ribulose 5-phosphate 3-epimerase (RPE), EC 5.1.3.1
   D-Ribulose 5-phosphate <=> D-Xylulose 5-phosphate  (cytosol)
   Genes: RPE2 [PHATRDRAFT_20015]

5. Transketolase (TKT1), EC 2.2.1.1
   Alpha-D-Ribose 5-phosphate + D-Xylulose 5-phosphate <=> Glyceraldehyde 3-phosphate + Sedoheptulose 7-phosphate  (cytosol)
   Genes: PHATRDRAFT_29260

6. Transaldolase (TALA), EC 2.2.1.2
   Glyceraldehyde 3-phosphate + Sedoheptulose 7-phosphate <=> D-Fructose 6-phosphate + D-Erythrose 4-phosphate  (cytosol)
   Genes: PHATRDRAFT_28222

7. Transketolase (TKT2), EC 2.2.1.1
   D-Erythrose 4-phosphate + D-Xylulose 5-phosphate <=> D-Fructose 6-phosphate + Glyceraldehyde 3-phosphate  (cytosol)
   Genes: PHATRDRAFT_29260

8. Phosphoketolase (fructose-6-phosphate utilizing) (PKETF)
   Phosphate + D-Fructose 6-phosphate => H2O + D-Erythrose 4-phosphate + Acetyl phosphate  (cytosol)
   Genes: PHATRDRAFT_36257

9. Phosphoketolase (xylulose-5-phosphate utilizing) (PKETX)
   Phosphate + D-Xylulose 5-phosphate => H2O + Glyceraldehyde 3-phosphate + Acetyl phosphate  (cytosol)
   Genes: PHATRDRAFT_36257

10. 6-phosphogluconate dehydrogenase (PGDHh), EC 1.1.1.351, 1.1.1.44
   NADP+ + 6-Phospho-D-gluconate => NADPH + CO2 + D-Ribulose 5-phosphate  (chloroplast)
   Genes: PHATRDRAFT_26934

11. Transaldolase (TALA_h), EC 2.2.1.2
   D-Fructose 6-phosphate + D-Erythrose 4-phosphate <=> Glyceraldehyde 3-phosphate + Sedoheptulose 7-phosphate  (chloroplast)
   Genes: PHATRDRAFT_16698 or FSA [PHATRDRAFT_20779]

12. Phosphopentomutase (PPM), EC 5.4.2, 5.4.2.2, 5.4.2.7
   Alpha-D-Ribose 1-phosphate <=> Alpha-D-Ribose 5-phosphate  (cytosol)
   Genes: PHATRDRAFT_16571

13. Phosphoribosylpyrophosphate synthetase (PRPPS), EC 2.7.6.1
   ATP + Alpha-D-Ribose 5-phosphate => H+ + AMP + 5-Phospho-alpha-D-ribose 1-diphosphate  (cytosol)
   Genes: PHATRDRAFT_9612 or Phatr3_EG02287

Genes: PHATRDRAFT_9612, Phatr3_EG02287, Phatr3_EG02251, PHATRDRAFT_26934, PHATRDRAFT_16698, FSA, PHATRDRAFT_16571, PHATRDRAFT_28222, RPE2, PHATRDRAFT_29260, PHATRDRAFT_36257, PHATRDRAFT_8691